Pathway: Glycerophospholipid metabolism - Burkholderia pseudomallei MSHR346
KEGG pathway bpr00564
Organism: Burkholderia pseudomallei MSHR346 (Prokaryotes > Bacteria > Betaproteobacteria > Burkholderia)
Genes are placed on KEGG's reference pathway by orthology. The organism may not use every step.
Class: Metabolism > Lipid metabolism

Reactions
- 1,2-Diacyl-sn-glycerol => Phosphatidate. ATP + 1,2-Diacyl-sn-glycerol <=> ADP + Phosphatidate (R02240, EC 2.7.1.107). Catalysed by diacylglycerol kinase (ATP): GBP346_A1289.
- Phosphatidylcholine => Choline phosphate + 1,2-Diacyl-sn-glycerol. Phosphatidylcholine + H2O <=> 1,2-Diacyl-sn-glycerol + Choline phosphate (R01312, EC 3.1.4.3). Catalysed by phospholipase C: GBP346_A0278.
- sn-Glycerol 3-phosphate <=> Glycerone phosphate. sn-Glycerol 3-phosphate + NAD+ <=> Glycerone phosphate + NADH + H+ (R00842, EC 1.1.1.94). Catalysed by glycerol-3-phosphate dehydrogenase (NAD(P)+): gpsA (GBP346_A0411).
- 1-Acyl-sn-glycerol 3-phosphate => Phosphatidate. Phosphatidate + CoA <=> 1-Acyl-sn-glycerol 3-phosphate + Acyl-CoA (R02241, EC 2.3.1.51). Catalysed by 1-acyl-sn-glycerol-3-phosphate acyltransferase: GBP346_A0627, GBP346_A3287.
- sn-Glycerol 3-phosphate <=> Glycerone phosphate. sn-Glycerol 3-phosphate + NADP+ <=> Glycerone phosphate + NADPH + H+ (R00844, EC 1.1.1.94). Catalysed by glycerol-3-phosphate dehydrogenase (NAD(P)+): gpsA.
- sn-Glycerol 3-phosphate <=> Glycerone phosphate. sn-Glycerol 3-phosphate + FAD <=> Glycerone phosphate + FADH2 (R00848, EC 1.1.5.3). Catalysed by glycerol-3-phosphate dehydrogenase: GBP346_A0656.
- sn-Glycerol 3-phosphate => 1-Acyl-sn-glycerol 3-phosphate. Acyl phosphate + sn-Glycerol 3-phosphate <=> 1-Acyl-sn-glycerol 3-phosphate + Orthophosphate (R12241, EC 2.3.1.275). Catalysed by acyl phosphate:glycerol-3-phosphate acyltransferase: GBP346_A0841.
- Phosphatidylethanolamine => Ethanolamine phosphate + 1,2-Diacyl-sn-glycerol. Phosphatidylethanolamine + H2O <=> 1,2-Diacyl-sn-glycerol + Ethanolamine phosphate (R02052, EC 3.1.4.3). Catalysed by phospholipase C: GBP346_A0278.
- Phosphatidylglycerol => 1,2-Diacyl-sn-glycerol + 1,2-Diacyl-sn-glycerol. Phosphatidylglycerol + H2O <=> 1,2-Diacyl-sn-glycerol + sn-Glycerol 3-phosphate (R02027, EC 3.1.4.3). Catalysed by phospholipase C: GBP346_A0278.

Modules complete in this genome
- Phosphatidylcholine (PC) biosynthesis, PE => PC (M00091)
- Phosphatidylethanolamine (PE) biosynthesis, PA => PS => PE (M00093)
